Shewanella_baltica_S5_bc05_testmultiplegenomes (TheMEMOLab/SalmonMicrobialGenomeAtlas_SMGA): Reactions with no subsystem
Organism: Shewanella baltica
21 reactions and 34 genes.

1. ATP synthase (four protons for one ATP), EC 3.6.3.14
   ADP [cytosol] + 4 H+ [extracellular space] + phosphate [cytosol] <-> ATP [cytosol] + H2O [cytosol] + 3 H+ [cytosol]
   Genes: Shewanella_baltica_S5_bc05__testmultiplegenomes.RAST.CDS.4701 or Shewanella_baltica_S5_bc05__testmultiplegenomes.RAST.CDS.4702 or (Shewanella_baltica_S5_bc05__testmultiplegenomes.RAST.CDS.4697 and Shewanella_baltica_S5_bc05__testmultiplegenomes.RAST.CDS.4700 and Shewanella_baltica_S5_bc05__testmultiplegenomes.RAST.CDS.4698 and Shewanella_baltica_S5_bc05__testmultiplegenomes.RAST.CDS.4704 and Shewanella_baltica_S5_bc05__testmultiplegenomes.RAST.CDS.4696 and Shewanella_baltica_S5_bc05__testmultiplegenomes.RAST.CDS.4699) or Shewanella_baltica_S5_bc05__testmultiplegenomes.RAST.CDS.4703

2. formaldehyde glutathione ligase (spontaneous), EC 4.4.1.22
   formaldehyde + Reduced glutathione <-> hydroxymethylglutathione  (cytosol)

3. formate dehydrogenase (quinone-8: 2 protons), EC 1.2.2.1
   Formate [cytosol] + 3 H+ [cytosol] + Ubiquinone-8 [cytosol] -> CO2 [cytosol] + 2 H+ [extracellular space] + Ubiquinol-8 [cytosol]
   Genes: Shewanella_baltica_S5_bc05__testmultiplegenomes.RAST.CDS.2293 and Shewanella_baltica_S5_bc05__testmultiplegenomes.RAST.CDS.2294 and (Shewanella_baltica_S5_bc05__testmultiplegenomes.RAST.CDS.104 or Shewanella_baltica_S5_bc05__testmultiplegenomes.RAST.CDS.105) and Shewanella_baltica_S5_bc05__testmultiplegenomes.RAST.CDS.106 and (Shewanella_baltica_S5_bc05__testmultiplegenomes.RAST.CDS.2292 or Shewanella_baltica_S5_bc05__testmultiplegenomes.RAST.CDS.4430 or Shewanella_baltica_S5_bc05__testmultiplegenomes.RAST.CDS.4434 or Shewanella_baltica_S5_bc05__testmultiplegenomes.RAST.CDS.107)

4. Fe2 NAD oxidoreductase
   2 Fe2+ + H+ + NAD+ <-> 2 Fe3+ + NADH  (cytosol)

5. bio1
   0.00280616 10-Formyltetrahydrofolate + 0.00280616 2-Demethylmenaquinone 8 + 0.00280616 5-Methyltetrahydrofolate + 0.00280616 acyl carrier protein + 0.0250106 Peptidoglycan polymer (n subunits) + 0.00280616 Adenosylcobalamin + 0.427934 L-alanine + 0.00280616 S-Adenosyl-L-methionine + 0.246697 L-arginine + 0.200831 L-asparagine + 0.200831 L-aspartate + 40.1102 ATP + 0.00280616 Biotin + 0.00280616 calcium(2+) + 0.00280616 Chloride + 0.0311453 cardiolipin (tetraoctadecanoyl, n-C18:0) + 0.00280616 CoA + 0.00280616 Co2+ + 0.0250106 core oligosaccharide lipid A + 0.0841036 CTP + 0.00280616 Cu2+ + 0.0761465 L-cysteine + 0.0171427 dATP + 0.0148998 dCTP + 0.0148998 dGTP + DNA replication + 0.0171427 dTTP + 0.00280616 FAD + 0.00280616 Fe2+ + 0.00280616 Fe3+ + 0.00280616 FMN + 0.219088 L-glutamine + 0.219088 L-glutamate + 0.50987 Glycine + 0.00280616 Reduced glutathione + 0.135407 GTP + 35.5403 H2O + 0.0792636 L-histidine + 0.241799 L-isoleucine + 0.00280616 potassium + 0.375389 L-leucine + 0.285438 L-lysine + 0.127801 L-methionine + 0.00280616 magnesium + 0.00280616 Mn2+ + 0.00280616 Menaquinone 8 + 0.00280616 NAD+ + 0.00280616 NADP+ + 0.0311453 phosphatidylethanolamine (dioctadecanoyl, n-C18:0) + 0.0311453 Phosphatidylglycerol (dioctadecanoyl, n-C18:0) + 0.154519 L-phenylalanine + 0.00280616 Protoheme + 0.184355 L-proline + Protein biosynthesis + 0.00280616 Putrescine + 0.00280616 Pyridoxal 5-phosphate + 0.00280616 Ubiquinone-8 + 0.00280616 Riboflavin + RNA transcription + 0.179456 L-serine + 0.00280616 Siroheme + 0.00280616 sulfate + 0.00280616 Spermidine + 0.00280616 5,6,7,8-Tetrahydrofolate + 0.00280616 Thiamine diphosphate + 0.211073 L-threonine + 0.0472019 L-tryptophan + 0.120677 L-tyrosine + 0.00280616 UDP-N-acetyl-alpha-D-glucosamine(2-) + 0.0250106 Undecaprenyl diphosphate + 0.0908319 UTP + 0.352233 L-valine + 0.00280616 Zinc -> 0.0250106 Peptidoglycan polymer (n-1 subunits) + 40 ADP + 0.00280616 apoprotein + Produced biomass + 0.00280616 Cobinamide + 0.00280616 5,6-Dimethylbenzimidazole + 40 H+ + 39.9972 phosphate + 0.484603 Diphosphate  (cytosol)

6. enterobactin Fe(III) binding (spontaneous)
   Enterochelin + Fe3+ -> Fe-enterobactin  (extracellular space)

7. flavin reductase, EC 1.5.1.30, 1.5.1.41
   H+ + NADPH + Riboflavin -> NADP+ + Reduced riboflavin  (cytosol)
   Genes: Shewanella_baltica_S5_bc05__testmultiplegenomes.RAST.CDS.487

8. flavin reductase (NAD), EC 1.5.1.36, 1.5.1.41
   H+ + NADH + Riboflavin -> NAD+ + Reduced riboflavin  (cytosol)
   Genes: Shewanella_baltica_S5_bc05__testmultiplegenomes.RAST.CDS.487

9. ferredoxin oxidoreductase
   Reduced ferredoxin + NADP+ <-> Oxidized ferredoxin + H+ + NADPH  (cytosol)
   Genes: Shewanella_baltica_S5_bc05__testmultiplegenomes.RAST.CDS.670

10. hydrogenase (ubiquinone-8: 2 protons)
   Hydrogen [cytosol] + 2 H+ [cytosol] + Ubiquinone-8 [cytosol] -> 2 H+ [extracellular space] + Ubiquinol-8 [cytosol]
   Genes: Shewanella_baltica_S5_bc05__testmultiplegenomes.RAST.CDS.3132 or Shewanella_baltica_S5_bc05__testmultiplegenomes.RAST.CDS.942

11. NADH dehydrogenase (ubiquinone-8 )
   H+ + NADH + Ubiquinone-8 -> NAD+ + Ubiquinol-8  (cytosol)
   Genes: Shewanella_baltica_S5_bc05__testmultiplegenomes.RAST.CDS.3359 or Shewanella_baltica_S5_bc05__testmultiplegenomes.RAST.CDS.1692

12. NADH dehydrogenase (demethylmenaquinone-8 & 0 protons)
   2-Demethylmenaquinone 8 + H+ + NADH -> 2-Demethylmenaquinol 8 + NAD+  (cytosol)
   Genes: Shewanella_baltica_S5_bc05__testmultiplegenomes.RAST.CDS.3359

13. Nitrate reductase (Ubiquinol-8)
   2 H+ [cytosol] + Nitrate [cytosol] + Ubiquinol-8 [cytosol] -> H2O [cytosol] + 2 H+ [extracellular space] + Nitrite [cytosol] + Ubiquinone-8 [cytosol]
   Genes: Shewanella_baltica_S5_bc05__testmultiplegenomes.RAST.CDS.2019 and (Shewanella_baltica_S5_bc05__testmultiplegenomes.RAST.CDS.2018 or Shewanella_baltica_S5_bc05__testmultiplegenomes.RAST.CDS.3691)

14. Cytochrome c nitrite reductase
   6 Ferricytochrome c + 2 H2O + Ammonium <-> 6 Ferrocytochrome C + 8 H+ + Nitrite  (cytosol)
   Genes: Shewanella_baltica_S5_bc05__testmultiplegenomes.RAST.CDS.654

15. cytochrome-c oxidase (2 protons)
   2 Ferrocytochrome C + 2 H+ + 0.5 O2 -> 2 Ferricytochrome c + H2O  (cytosol)
   Genes: Shewanella_baltica_S5_bc05__testmultiplegenomes.RAST.CDS.4510 or Shewanella_baltica_S5_bc05__testmultiplegenomes.RAST.CDS.4513 or Shewanella_baltica_S5_bc05__testmultiplegenomes.RAST.CDS.4511

16. cytochrome-c oxidase (H+/e- = 2), EC 1.9.3.1
   2 Ferrocytochrome C [cytosol] + 6 H+ [cytosol] + 0.5 O2 [cytosol] -> 2 Ferricytochrome c [cytosol] + H2O [cytosol] + 4 H+ [extracellular space]
   Genes: Shewanella_baltica_S5_bc05__testmultiplegenomes.RAST.CDS.4513 and Shewanella_baltica_S5_bc05__testmultiplegenomes.RAST.CDS.4510 and Shewanella_baltica_S5_bc05__testmultiplegenomes.RAST.CDS.4511

17. polyphosphate kinase
   ATP + Diphosphate -> ADP + triphosphate(5-)  (cytosol)
   Genes: Shewanella_baltica_S5_bc05__testmultiplegenomes.RAST.CDS.1936

18. polyphosphate kinase
   ATP + phosphate <-> ADP + Diphosphate  (cytosol)
   Genes: Shewanella_baltica_S5_bc05__testmultiplegenomes.RAST.CDS.1936

19. sedoheptulose 7-phosphate isomerase, EC 5.3.1.28
   Sedoheptulose 7-phosphate -> D-Glycero-D-manno-heptose 7-phosphate  (cytosol)

20. NADH dehydrogenase (menaquinone-8 & 0 protons)
   H+ + Menaquinone 8 + NADH -> Menaquinol 8 + NAD+  (cytosol)
   Genes: Shewanella_baltica_S5_bc05__testmultiplegenomes.RAST.CDS.3359

21. Trimethylamine N-oxide reductase (menaquinol 8)
   H+ + Menaquinol 8 + Trimethylamine N-oxide -> H2O + Menaquinone 8 + trimethylamine  (cytosol)
   Genes: Shewanella_baltica_S5_bc05__testmultiplegenomes.RAST.CDS.1103 or Shewanella_baltica_S5_bc05__testmultiplegenomes.RAST.CDS.1104

Genes: Shewanella_baltica_S5_bc05__testmultiplegenomes.RAST.CDS.4701, Shewanella_baltica_S5_bc05__testmultiplegenomes.RAST.CDS.4702, Shewanella_baltica_S5_bc05__testmultiplegenomes.RAST.CDS.4697, Shewanella_baltica_S5_bc05__testmultiplegenomes.RAST.CDS.4700, Shewanella_baltica_S5_bc05__testmultiplegenomes.RAST.CDS.4698, Shewanella_baltica_S5_bc05__testmultiplegenomes.RAST.CDS.4704, Shewanella_baltica_S5_bc05__testmultiplegenomes.RAST.CDS.4696, Shewanella_baltica_S5_bc05__testmultiplegenomes.RAST.CDS.4699, Shewanella_baltica_S5_bc05__testmultiplegenomes.RAST.CDS.4703, Shewanella_baltica_S5_bc05__testmultiplegenomes.RAST.CDS.4510, Shewanella_baltica_S5_bc05__testmultiplegenomes.RAST.CDS.4513, Shewanella_baltica_S5_bc05__testmultiplegenomes.RAST.CDS.4511, Shewanella_baltica_S5_bc05__testmultiplegenomes.RAST.CDS.2293, Shewanella_baltica_S5_bc05__testmultiplegenomes.RAST.CDS.2294, Shewanella_baltica_S5_bc05__testmultiplegenomes.RAST.CDS.104, Shewanella_baltica_S5_bc05__testmultiplegenomes.RAST.CDS.105, Shewanella_baltica_S5_bc05__testmultiplegenomes.RAST.CDS.106, Shewanella_baltica_S5_bc05__testmultiplegenomes.RAST.CDS.2292, Shewanella_baltica_S5_bc05__testmultiplegenomes.RAST.CDS.4430, Shewanella_baltica_S5_bc05__testmultiplegenomes.RAST.CDS.4434, Shewanella_baltica_S5_bc05__testmultiplegenomes.RAST.CDS.107, Shewanella_baltica_S5_bc05__testmultiplegenomes.RAST.CDS.487, Shewanella_baltica_S5_bc05__testmultiplegenomes.RAST.CDS.670, Shewanella_baltica_S5_bc05__testmultiplegenomes.RAST.CDS.3132, Shewanella_baltica_S5_bc05__testmultiplegenomes.RAST.CDS.942, Shewanella_baltica_S5_bc05__testmultiplegenomes.RAST.CDS.3359, Shewanella_baltica_S5_bc05__testmultiplegenomes.RAST.CDS.1692, Shewanella_baltica_S5_bc05__testmultiplegenomes.RAST.CDS.2019, Shewanella_baltica_S5_bc05__testmultiplegenomes.RAST.CDS.2018, Shewanella_baltica_S5_bc05__testmultiplegenomes.RAST.CDS.3691, Shewanella_baltica_S5_bc05__testmultiplegenomes.RAST.CDS.654, Shewanella_baltica_S5_bc05__testmultiplegenomes.RAST.CDS.1936, Shewanella_baltica_S5_bc05__testmultiplegenomes.RAST.CDS.1103, Shewanella_baltica_S5_bc05__testmultiplegenomes.RAST.CDS.1104